One subsystem of AGORA2 Escherichia coli MP021017 5, a genome-scale metabolic model of Escherichia coli MP021017 5, version 2.01: 29 reactions and 56 genes.

reaction | equation | compartment | EC | gene rule | PMID
ATP:D-allose 6-phosphotransferase | D-Allose + ATP ⇌ ADP + D-Allose 6-phosphate + H+ | cytosol | - | WP_001687447.1 | -
D-Fructose 2-phosphate phosphatase | beta-D-Fructose 2-phosphate + H2O ⇌ D-Fructose + H+ + phosphate | cytosol | - | WP_001301338.1 | -
Hexokinase (D-Fructose:ATP) | ATP + D-Fructose → ADP + D-Fructose 6-phosphate + H+ | cytosol | 2.7.1.1, 2.7.1.4 | - | -
ADP:D-fructose-6-phosphate 1-phosphotransferase | ADP + D-Fructose 6-phosphate ⇌ AMP + D-Fructose 1,6-bisphosphate + H+ | cytosol | - | ECMP0210175_RS21175 or WP_000621656.1 or WP_001300603.1 | -
mannitol-1-phosphate 5-dehydrogenase | D-Mannitol 1-phosphate + NAD+ ⇌ D-Fructose 6-phosphate + H+ + NADH | cytosol | 1.1.1.17 | (WP_014640693.1 or WP_071525045.1 or WP_000645420.1 or WP_071524622.1 or ECMP0210175_RS20180 or WP_071528521.1) or (WP_071525045.1 or WP_000645420.1 or WP_014640693.1 or WP_071528521.1 or ECMP0210175_RS20180 or WP_071524622.1) | -
Mannose-6-Phosphate Isomerase | D-Mannose 6-phosphate ⇌ D-Fructose 6-phosphate | cytosol | 5.3.1.8 | ECMP0210175_RS11770 or WP_001409884.1 or ECMP0210175_RS09030 | -
sorbitol-6-phosphate dehydrogenase | NAD+ + D-Sorbitol 6-phosphate ⇌ D-Fructose 6-phosphate + H+ + NADH | cytosol | 1.1.1.140 | ECMP0210175_RS15015 or ECMP0210175_RS15015 | -
Ketohexokinase | ATP + D-Fructose → ADP + D-Fructose 1-phosphate + H+ | cytosol | 2.7.1.3 | ECMP0210175_RS25010 | -
D-Fructose 1-Phosphate D-Glyceraldehyde-3-Phosphate-Lyase | D-Fructose 1-phosphate ⇌ Dihydroxyacetone phosphate + D-Glyceraldehyde | cytosol | 4.1.2.13 | (ECMP0210175_RS16325 or ECMP0210175_RS26645) or WP_000440781.1 | -
L-fuculose 1-phosphate aldolase | L-Fuculose 1-phosphate ⇌ Dihydroxyacetone phosphate + (S)-lactaldehyde | cytosol | 4.1.2.17 | ECMP0210175_RS15630 or ECMP0210175_RS17710 | -
Rhamnulose-1-phosphate aldolase | L-Rhamnulose 1-phosphate ⇌ Dihydroxyacetone phosphate + (S)-lactaldehyde | cytosol | 4.1.2.19 | WP_001411949.1 or ECMP0210175_RS21945 | -
Triokinase | ATP + D-Glyceraldehyde → ADP + Glyceraldehyde 3-phosphate + H+ | cytosol | 2.7.1.28 | WP_000706344.1 or ECMP0210175_RS02210 | -
D-mannitol dehydrogenase | D-Mannitol + NAD+ ⇌ D-Fructose + H+ + NADH | cytosol | 1.1.1.67, 1.1.1.11 | ECMP0210175_RS11965 | -
xylose isomerase | D-glucose ⇌ D-Fructose | cytosol | 5.3.1.5 | (WP_001465685.1 or ECMP0210175_RS19980 or WP_001688176.1 or WP_001149592.1) or (ECMP0210175_RS22565 or WP_000789986.1) | -
ATP:erythritol 4-phosphotransferase | ATP + Erythritol ⇌ ADP + D-Erythritol 4-phosphate | cytosol | - | WP_000136788.1 or ECMP0210175_RS22070 | -
Fructose-2, 6-Bisphosphate 2-Phosphatase | beta-D-fructofuranose 2,6-bisphosphate(4-) + H2O → D-Fructose 6-phosphate + phosphate | cytosol | 3.1.3.46 | ECMP0210175_RS02070 | -
L-fucose isomerase | L-fucose ⇌ L-fuculose | cytosol | 5.3.1.25 | ECMP0210175_RS15640 or WP_000724153.1 | -
L-fuculokinase | ATP + L-fuculose → ADP + L-Fuculose 1-phosphate + H+ | cytosol | 2.7.1.51 | WP_001685426.1 or ECMP0210175_RS15645 | -
Fucokinase | ATP + L-fucose → ADP + L-Fucose 1-phosphate + H+ | cytosol | 2.7.1.52 | ECMP0210175_RS12405 or WP_000091263.1 | -
Hexokinase (D-Mannose:ATP) | ATP + D-Mannose → ADP + H+ + D-Mannose 6-phosphate | cytosol | 2.7.1.1, 2.7.1.7 | - | -
Phosphomannomutase | D-Mannose 1-phosphate ⇌ D-Mannose 6-phosphate | cytosol | 5.4.2.8 | ECMP0210175_RS11765 | -
Mannose-1-Phosphate Guanylyltransferase (GDP) | GDP + H+ + D-Mannose 1-phosphate → GDP-alpha-D-mannose(2-) + phosphate | cytosol | 2.7.7.22 | ECMP0210175_RS11770 or ECMP0210175_RS11770 | -
GDP-D-Mannose Dehydratase | GDP-alpha-D-mannose(2-) → GDP-4-dehydro-6-deoxy-alpha-D-mannose(2-) + H2O | cytosol | 4.2.1.47 | ECMP0210175_RS11790 or WP_000048190.1 | -
GDP-L-Fucose Synthase | GDP-4-dehydro-6-deoxy-alpha-D-mannose(2-) + H+ + NADPH → GDP-L-fucose(2-) + NADP+ | cytosol | 1.1.1.271 | ECMP0210175_RS11785 | -
Alpha-galactosidase (EC 3.2.1.22) | H2O + mannotriose (beta-1,4) ⇌ D-Galactose + Melibiose | cytosol | 3.2.1.22 | ECMP0210175_RS23055 or ECMP0210175_RS25240 or WP_001688281.1 | -
mannitol 1 phosphatase | H2O + D-Mannitol 1-phosphate → D-Mannitol + phosphate | cytosol | - | ECMP0210175_RS05630 | -
L-rhamnose isomerase | L-Rhamnose ⇌ L-Rhamnulose | cytosol | 5.3.1.14 | (ECMP0210175_RS21950 or WP_001688117.1) or (ECMP0210175_RS21950 or WP_001688117.1) | -
rhamnulokinase | ATP + L-Rhamnulose → ADP + H+ + L-Rhamnulose 1-phosphate | cytosol | 2.7.1.5 | WP_000144074.1 or ECMP0210175_RS21955 | -
salicylaldehyde:NAD+ oxidoreductase | H2O + NAD+ + Salicylaldehyde ⇌ 2 H+ + NADH + Salicylic acid, o-Hydroxybenzoic acid | cytosol | - | WP_001687776.1 or ECMP0210175_RS19265 or WP_000799956.1 | -

Subsystem: Fructose and mannose metabolism